One subsystem of ML_bin_16_pep (JianfengLiu1/Biohydrogen_GEMs_iMeta), a genome-scale metabolic model of an organism or community that the file does not name: 3 reactions and 2 genes.
The model file names no subsystems; reactions are grouped by the subsystem or pathway that their identifiers have in BiGG, VMH, KEGG or MetaCyc, so a group may be only a fragment of its pathway.

1. 5-aminopentanoate:2-oxoglutarate aminotransferase, EC 2.6.1.48
   5-Aminopentanoate + 2-Oxoglutarate <=> L-Glutamate + 5-Oxopentanoate  (cytosol)
   Genes: ML_bin_16_GM000024
   Rhea 10212, 10213; KEGG R02274; MetaNetX MNXR95904

2. Glutarate-semialdehyde:NAD+ oxidoreductase, EC 1.2.1.20
   H2O + Nicotinamide adenine dinucleotide + 5-Oxopentanoate <=> Glutarate + 2 H+ + Nicotinamide adenine dinucleotide - reduced  (cytosol)
   Rhea 12064, 12065; KEGG R02401; MetaNetX MNXR102248

3. Glutaryl-CoA synthetase, EC 6.2.1.6
   ATP + Coenzyme A + Glutarate => ADP + Glutaryl-CoA mitochondria + Phosphate  (cytosol)
   Genes: ML_bin_16_GM000316
   Rhea 14169, 14170; KEGG R02402; MetaNetX MNXR100212

Genes: ML_bin_16_GM000024, ML_bin_16_GM000316

Subsystem: Lysine metabolism